Glutamate metabolism in Bacteroides sp. 3_2_5
Subsystem of AGORA 1.03 Bacteroides sp. 3_2_5, a genome-scale metabolic model of Bacteroides sp. 3_2_5. It holds 9 reactions and 9 genes.

reaction | equation | compartment | EC | gene rule | PMID
GLUR: glutamate racemase | D-Glutamate <-> L-glutamate(1-) | cytosol | 5.1.1.3 | 457392.3.peg.654 | -
GLNS: Glutamine Synthetase | ATP + L-glutamate(1-) + Ammonium -> ADP + L-glutamine + H+ + phosphate | cytosol | 6.3.1.2 | 457392.3.peg.1511 or 457392.3.peg.2447 | -
GLUN: glutaminase | L-glutamine + H2O -> L-glutamate(1-) + Ammonium | cytosol | 1.4.1.13, 1.4.7.1, 3.5.1.2 | 457392.3.peg.703 | -
GLUDC: Glutamate Decarboxylase | L-glutamate(1-) + H+ -> 4-Aminobutanoate + CO2 | cytosol | 4.1.1.15 | 457392.3.peg.704 | -
GLUDxi: glutamate dehydrogenase (NAD) | L-glutamate(1-) + H2O + NAD+ -> 2-Oxoglutarate + H+ + NADH + Ammonium | cytosol | 1.4.1.2, 1.4.1.3, 1.4.1.4 | 457392.3.peg.2894 or 457392.3.peg.2919 | -
GLUDy: glutamate dehydrogenase (NADP) | L-glutamate(1-) + H2O + NADP+ <-> 2-Oxoglutarate + H+ + NADPH + Ammonium | cytosol | 1.4.1.13, 1.4.1.3, 1.4.1.4 | 457392.3.peg.2894 or 457392.3.peg.2919 | -
GLUSy: glutamate synthase (NADPH) | 2-Oxoglutarate + L-glutamine + H+ + NADPH -> 2 L-glutamate(1-) + NADP+ | cytosol | 1.4.1.13 | 457392.3.peg.1544 | -
P5CD: 1-pyrroline-5-carboxylate dehydrogenase | 1-Pyrroline-5-carboxylate + 2 H2O + NAD+ -> L-glutamate(1-) + H+ + NADH | cytosol | 1.2.1.88, 1.5.1.12 | 457392.3.peg.3077 | -
PUTA3: 1-pyrroline-5-carboxylate dehydrogenase | L-Glutamate 5-semialdehyde + H2O + NAD+ -> L-glutamate(1-) + 2 H+ + NADH | cytosol | 1.2.1.88, 1.5.1.12 | 457392.3.peg.3077 | -

Genes: 457392.3.peg.1511, 457392.3.peg.2447, 457392.3.peg.704, 457392.3.peg.2894, 457392.3.peg.2919, 457392.3.peg.703, 457392.3.peg.654, 457392.3.peg.1544, 457392.3.peg.3077